De Novo Triacylglycerol Biosynthesis TG(14:1(9Z)/20:4(5Z,8Z,11Z,14Z)/22:6(4Z,7Z,10Z,13Z,16Z,19Z)) (SMP0073424, PW074440)

Organism: Bos taurus
Category: Metabolic

Reactions:
1. NADH + Dihydroxyacetone phosphate + Hydrogen Ion => NAD + Glycerol 3-phosphate; enzyme: Glycerol-3-phosphate dehydrogenase [NAD(+)], cytoplasmic (GPD1)
2. Myristoleoyl-CoA + Glycerol 3-phosphate => Coenzyme A + LPA(14:1(9Z)/0:0); enzyme: Dihydroxyacetone phosphate acyltransferase (GNPAT)
3. Transport: LPA(14:1(9Z)/0:0) [Mitochondrial Outer Membrane] => LPA(14:1(9Z)/0:0) [Endoplasmic Reticulum Membrane]
4. Arachidonyl-CoA + LPA(14:1(9Z)/0:0) => Coenzyme A + PA(14:1(9Z)/20:4(5Z,8Z,11Z,14Z)); enzyme: 1-acyl-sn-glycerol-3-phosphate acyltransferase alpha (AGPAT1)
5. Water + PA(14:1(9Z)/20:4(5Z,8Z,11Z,14Z)) => DG(14:1(9Z)/20:4(5Z,8Z,11Z,14Z)/0:0) + Phosphate; enzyme: Lipin 1 (LPIN1)
6. Docosahexaenoyl-CoA + DG(14:1(9Z)/20:4(5Z,8Z,11Z,14Z)/0:0) => Coenzyme A + TG(14:1(9Z)/20:4(5Z,8Z,11Z,14Z)/22:6(4Z,7Z,10Z,13Z,16Z,19Z)); enzyme: Diacylglycerol O-acyltransferase 1 (DGAT1)

Linked pathways:
Glycolysis via Dihydroxyacetone phosphate

Proteins:
Glycerol-3-phosphate dehydrogenase [NAD(+)], cytoplasmic (GPD1, Q5EA88); Dihydroxyacetone phosphate acyltransferase (GNPAT, A4IF87); Lipin 1 (LPIN1, E1BPE8); Diacylglycerol O-acyltransferase 1 (DGAT1, Q8MK44); 1-acyl-sn-glycerol-3-phosphate acyltransferase alpha (AGPAT1, Q95JH2)

Metabolites:
Arachidonyl-CoA; Coenzyme A; DG(14:1(9Z)/20:4(5Z,8Z,11Z,14Z)/0:0); Dihydroxyacetone phosphate; Docosahexaenoyl-CoA; Glycerol 3-phosphate; Hydrogen Ion; LPA(14:1(9Z)/0:0); Myristoleoyl-CoA; NAD; NADH; PA(14:1(9Z)/20:4(5Z,8Z,11Z,14Z)); Phosphate; TG(14:1(9Z)/20:4(5Z,8Z,11Z,14Z)/22:6(4Z,7Z,10Z,13Z,16Z,19Z)); Water

Description:
A triglyceride (TG, triacylglycerol, TAG, or triacylglyceride) is an ester derived from glycerol and three fatty acids. Triglycerides are the main constituents of body fat in humans and other animals, as well as vegetable fat. They are also present in the blood to enable the bidirectional transference of adipose fat and blood glucose from the liver, and are a major component of human skin oils (Wikipedia). De novo biosynthesis of triglycerides is also known as the phosphatidic acid pathway, and it is mainly associated with the liver and adipose tissue. All membrane-localized enzymes are coloured dark green in the image. First, dihydroxyacetone phosphate (or glycerone phosphate) from glycolysis is used by the cytosolic enzyme glycerol-3-phosphate dehydrogenase [NAD(+)] to synthesize sn-glycerol 3-phosphate. Second, the mitochondrial outer membrane enzyme glycerol-3-phosphate acyltransferase esterifies an acyl-group to the sn-1 position of sn-glycerol 3-phosphate to form 1-acyl-sn-glycerol 3-phosphate (lysophosphatidic acid or LPA). The next three steps are localized to the endoplasmic reticulum membrane. The enzyme 1-acyl-sn-glycerol-3-phosphate acyltransferase converts LPA into phosphatidic acid (1,2-diacyl-sn-glycerol 3-phosphate) by esterifying an acyl-group to the sn-2 position of the glycerol backbone. Next, magnesium-dependent phosphatidate phosphatase catalyzes the conversion of phosphatidic acid into diacylglycerol. Last, the enzyme diacylglycerol O-acyltransferase synthesizes triacylglycerol from diacylglycerol and a fatty acyl-CoA.